# D-Amino acid metabolism - Sinorhizobium sp. RAC02
KEGG pathway six00470
Organism: Sinorhizobium sp. RAC02 (Prokaryotes > Bacteria > Alphaproteobacteria > Sinorhizobium)
Projected from a reference pathway through KEGG orthologs, so not all of it need apply to this organism.
Class: Metabolism > Metabolism of other amino acids

Hydroxyproline degradation, trans-4-hydroxy-L-proline => 2-oxoglutarate (module M00948, partly present):
1) Hydroxyproline <=> cis-4-Hydroxy-D-proline. Reaction R03296. No gene is listed for this step.
2) cis-4-Hydroxy-D-proline => 1-Pyrroline-4-hydroxy-2-carboxylate. Reaction R11428. No gene is listed for this step.
3) 1-Pyrroline-4-hydroxy-2-carboxylate => 2,5-Dioxopentanoate. 1-Pyrroline-4-hydroxy-2-carboxylate + H2O <=> 2,5-Dioxopentanoate + Ammonia (R02280, EC 3.5.4.22). Catalysed by 1-pyrroline-4-hydroxy-2-carboxylate deaminase: dapA (BSY16_2974).
4) 2,5-Dioxopentanoate => 2-Oxoglutarate. 2,5-Dioxopentanoate + NADP+ + H2O <=> 2-Oxoglutarate + NADPH + H+ (R00264, EC 1.2.1.26). Catalysed by 2,5-dioxopentanoate dehydrogenase: BSY16_2977.

Further reactions:
  D-Arginine => 5-Guanidino-2-oxopentanoate. D-Arginine + Acceptor + H2O <=> 5-Guanidino-2-oxopentanoate + Ammonia + Reduced acceptor (R11018, EC 1.4.99.6). Catalysed by D-arginine dehydrogenase: BSY16_1570.
  D-Ornithine <=> 5-Amino-2-oxopentanoic acid. D-Ornithine + 2-Oxo acid <=> 5-Amino-2-oxopentanoic acid + D-Amino acid (R02459, EC 2.6.1.21). Catalysed by D-alanine transaminase: BSY16_1075.
  D-Arginine <=> 5-Guanidino-2-oxopentanoate. D-Arginine + 2-Oxo acid <=> 5-Guanidino-2-oxopentanoate + D-Amino acid (R02924, EC 2.6.1.21). Catalysed by D-alanine transaminase: BSY16_1075.
  L-Alanine <=> D-Alanine (R00401, EC 5.1.1.1). Catalysed by alanine racemase: alr (BSY16_1723).
  D-Alanine <=> Pyruvate. D-Alanine + 2-Oxoglutarate <=> Pyruvate + D-Glutamate (R01148, EC 2.6.1.21). Catalysed by D-alanine transaminase: BSY16_1075.
  D-Alanine => D-Alanyl-D-alanine. ATP + 2 D-Alanine <=> ADP + Orthophosphate + D-Alanyl-D-alanine (R01150, EC 6.3.2.4). Catalysed by D-alanine-D-alanine ligase: BSY16_626.
  D-Alanine <=> Pyruvate. D-Amino acid + Pyruvate <=> 2-Oxo acid + D-Alanine (R01344, EC 2.6.1.21). Catalysed by D-alanine transaminase: BSY16_1075.
  L-Aspartate <=> D-Aspartate (R00491, EC 5.1.1.13). Catalysed by aspartate racemase: BSY16_723.
  D-Glutamine => D-Glutamate. D-Glutamine + H2O <=> D-Glutamate + Ammonia (R01579, EC 3.5.1.2). Catalysed by glutaminase: glsA (BSY16_1375); phosphoribosylformylglycinamidine synthase subunit PurQ / glutaminase: purQ (BSY16_1364).
  D-Glutamate => UDP-N-acetylmuramoyl-L-alanyl-D-glutamate. ATP + UDP-N-acetylmuramoyl-L-alanine + D-Glutamate <=> ADP + Orthophosphate + UDP-N-acetylmuramoyl-L-alanyl-D-glutamate (R02783, EC 6.3.2.9). Catalysed by UDP-N-acetylmuramoylalanine--D-glutamate ligase: murD (BSY16_618).
  N-Acetyl-D-glutamate <=> N-Acetyl-L-glutamate (R13097, EC 5.1.1.25). Catalysed by L-Ala-D/L-Glu epimerase / N-acetyl-D-glutamate racemase: BSY16_903.
  L-Glutamate <=> D-Glutamate (R00260, EC 5.1.1.3). Catalysed by glutamate racemase: murI (BSY16_1378).
  L-Ornithine <=> D-Ornithine (R00672, EC 5.1.1.12). Catalysed by ornithine racemase: BSY16_5395.
  D-Phenylalanine => Phenylpyruvate. D-Phenylalanine + H2O + Quinone <=> Phenylpyruvate + Ammonia + Hydroquinone (R01374, EC 1.4.5.1). Catalysed by D-amino-acid dehydrogenase: BSY16_5394, BSY16_3758, BSY16_5488.
  D-Phenylalanine <=> Phenylpyruvate. D-Phenylalanine + 2-Oxoglutarate <=> Phenylpyruvate + D-Glutamate (R01582, EC 2.6.1.21). Catalysed by D-alanine transaminase: BSY16_1075.
  LL-2,6-Diaminoheptanedioate <=> meso-2,6-Diaminoheptanedioate (R02735, EC 5.1.1.7). Catalysed by diaminopimelate epimerase: dapF (BSY16_3298).
  meso-2,6-Diaminoheptanedioate => L-Lysine. meso-2,6-Diaminoheptanedioate <=> L-Lysine + CO2 (R00451, EC 4.1.1.20). Catalysed by diaminopimelate decarboxylase: lysA (BSY16_3494).
  D-Lysine => 6-Amino-2-oxohexanoate. D-Lysine + 2-Oxo acid <=> 6-Amino-2-oxohexanoate + D-Amino acid (R02851, EC 2.6.1.21). Catalysed by D-alanine transaminase: BSY16_1075.

Compounds on the reference map, across all species:
Pyruvate; L-Glutamate; 2-Oxoglutarate; Oxaloacetate; Glycine; L-Alanine; L-Lysine; L-Aspartate; L-Arginine; L-Glutamine; L-Serine; L-Methionine; L-Ornithine; L-Phenylalanine; Acetaldehyde; L-Cysteine; D-Alanine; Putrescine; L-Histidine; L-Proline; Phenylpyruvate; L-Threonine; D-Glutamate; D-Aspartate; 5-Aminopentanoate; 2,5-Dioxopentanoate; D-Ornithine; N-Acetyl-L-glutamate; LL-2,6-Diaminoheptanedioate; meso-2,6-Diaminoheptanedioate; UDP-N-acetylmuramoyl-L-alanyl-D-glutamate; D-Lysine; D-Serine; D-Proline; D-Arginine; D-Cysteine; D-Glutamine; D-Threonine; D-Methionine; D-Alanyl-D-alanine; 5-Amino-2-oxopentanoic acid; Hydroxyproline; 4-Methylthio-2-oxobutanoic acid; Bacitracin; Cadaverine; D-Lombricine; 5-Oxo-D-proline; D-Phenylalanine; N-Phospho-D-lombricine; 6-Amino-2-oxohexanoate; 2-Amino-4-oxopentanoic acid; cis-4-Hydroxy-D-proline; 1-Pyrroline-2-carboxylate; 5-Guanidino-2-oxopentanoate; 5-D-Glutamyl-D-glutamyl-peptide; (2R,4S)-2,4-Diaminopentanoate; O-D-Alanyl-poly(ribitol phosphate); 1-Pyrroline-4-hydroxy-2-carboxylate; D-Alanyl-alanyl-poly(glycerolphosphate); (2R,5S)-2,5-Diaminohexanoate; N-Acetyl-D-phenylalanine; 2-Amino-5-oxohexanoate; Linatine; 2-Oxo-4-hydroxy-5-aminovalerate; Pyrrole-2-carboxylate; D-Histidine; Staphylopine; (2S)-2-Amino-4-{[(1R)-1-carboxy-2-(1H-imidazol-4-yl)ethyl]amino}butanoate; N-Acetyl-D-glutamate

Related pathways:
  Glycolysis / Gluconeogenesis; Citrate cycle (TCA cycle); Alanine, aspartate and glutamate metabolism; Glycine, serine and threonine metabolism; Cysteine and methionine metabolism; Lysine biosynthesis; Lysine degradation; Arginine and proline metabolism; Histidine metabolism; Phenylalanine metabolism; Peptidoglycan biosynthesis; Pyruvate metabolism
